Ruminococcus_gnavus (ChildrenGutMicrobialGEMs): Exchange and demand reactions
Organism: Mediterraneibacter gnavus
110 reactions.

Boundary reactions, cyrosol, enters the system: Protein biosynthesis; DNA replication; RNA transcription.
Boundary reactions, cyrosol, both ways: 4-5-dihydroxy-2-3-pentanedione; glycogen(n-1); Biomass.
Boundary reactions, extracellular, both ways: met-L-ala-L; Ala-Leu; Thyminose; Mg; Gly-Cys; L-methionine R-oxide; Na+; L-Glutamate; Vitamin B12; CELB; Phosphate; Gly-Tyr; Spermidine; Dulcose; Glycerol-3-phosphate; L-Histidine; H+; K+; Cys-Gly; ala-L-glu-L; L-Methionine; XAN; D-Glucose; gly-asp-L; D-Fructose; L-Malate; Salicin; Ala-His; Nicotinamide ribonucleotide; Gly-Leu; D-Ribose; ala-L-asp-L; chromate; Maltohexaose; D-Mannitol; Xylose; Ornithine; Sorbitol; Ala-Gln; L-Valine; L-Lysine; NH3; L-Arabinose; HYXN; Fe2+; Cl-; BIOT; gly-glu-L; Formate; GLUM; Zn2+; Melibiose; PPi; Gly-Gln; L-Isoleucine; gly-asn-L; Cd2+; Amylotriose; L-Lactate; L-Methionine S-oxide; Hg2+; Ferrichrome; Sulfate; L-alanylglycine; N-Acetyl-D-glucosamine; Cbl; Gly-Met; Uracil; Cu2+; Pb; Co2+; TRHL; LACT; D-Mannose; Sucrose; Maltose; Gly-Phe; Urea; Putrescine; Vitamin B12r; ala-L-Thr-L; D-Methionine; gly-pro-L; Ursin; Riboflavin; D-Lactate; L-Leucine; fe3; H2O; CO2; ocdca; L-Arginine; L-Tryptophan; L-Threonine; L-Phenylalanine; L-Alanine; L-Proline; H2CO3; L-Cysteine; L-Tyrosine; H2O2; Ca2+; Mn2+.
Boundary reactions, extracellular, leaves the system: O2.